Carnobacterium_maltaromaticum_S44_bc39_testmultiplegenomes (TheMEMOLab/SalmonMicrobialGenomeAtlas_SMGA): Fatty acid synthesis
Organism: Carnobacterium maltaromaticum
72 reactions and 11 genes.

1. 10-methyl-3-hydroxy-dodecanoyl-ACP hydro-lyase (3HAD10M12)
   10-methyl-3-hydroxy-dodecanoyl-ACP → 10-methyl-trans-dodec-2-enoyl-ACP + H2O  (cytosol)
   Genes: Carnobacterium_maltaromaticum_S44_bc39__testmultiplegenomes.RAST.CDS.2364

2. 10-methyl-trans-dodec-2-enoyl-ACPNAD+ oxidoreductase (A-specific) (EAR10M12x)
   10-methyl-trans-dodec-2-enoyl-ACP + H+ + NADH → 10-methyl-dodecanoyl-ACP + NAD+  (cytosol)
   Genes: Carnobacterium_maltaromaticum_S44_bc39__testmultiplegenomes.RAST.CDS.2781

3. 11-methyl-3-hydroxy-dodecanoyl-ACP hydro-lyase (3HAD11M12)
   11-methyl-3-hydroxy-dodecanoyl-ACP → 11-methyl-trans-dodec-2-enoyl-ACP + H2O  (cytosol)
   Genes: Carnobacterium_maltaromaticum_S44_bc39__testmultiplegenomes.RAST.CDS.2364

4. 11-methyl-trans-dodec-2-enoyl-ACPNAD+ oxidoreductase (A-specific) (EAR11M12x)
   11-methyl-trans-dodec-2-enoyl-ACP + H+ + NADH → 11-methyl-dodecanoyl-ACP + NAD+  (cytosol)
   Genes: Carnobacterium_maltaromaticum_S44_bc39__testmultiplegenomes.RAST.CDS.2781

5. 3-hydroxyacyl-[acyl-carrier-protein] dehydratase (n-C12:1) (3HAD121), EC 4.2.1.61
   (R)-3-hydroxy-cis-dodec-5-enoyl-[acyl-carrier protein] → H2O + trans-3-cis-5-dodecenoyl-[acyl-carrier protein]  (cytosol)
   Genes: Carnobacterium_maltaromaticum_S44_bc39__testmultiplegenomes.RAST.CDS.2364

6. 3-hydroxyacyl-[acyl-carrier-protein] dehydratase (n-C14:1) (3HAD141), EC 4.2.1.61
   (R)-3-hydroxy-cis-myristol-7-eoyl-[acyl-carrier protein] → H2O + trans-3-cis-7-myristoleoyl-[acyl-carrier protein]  (cytosol)
   Genes: Carnobacterium_maltaromaticum_S44_bc39__testmultiplegenomes.RAST.CDS.2364

7. 14-methyl-3-hydroxy-hexa-decanoyl-ACP hydro-lyase (3HAD14M16)
   14-methyl-3-hydroxy-hexa-decanoyl-ACP → 14-methyl-trans-hexa-dec-2-enoyl-ACP + H2O  (cytosol)
   Genes: Carnobacterium_maltaromaticum_S44_bc39__testmultiplegenomes.RAST.CDS.2364

8. 14-methyl-trans-hexa-dec-2-enoyl-ACPNAD+ oxidoreductase (A-specific) (EAR14M16x)
   14-methyl-trans-hexa-dec-2-enoyl-ACP + H+ + NADH → 14-methyl-hexa-decanoyl-ACP + NAD+  (cytosol)
   Genes: Carnobacterium_maltaromaticum_S44_bc39__testmultiplegenomes.RAST.CDS.2781

9. 15-methyl-3-hydroxy-hexa-decanoyl-ACP hydro-lyase (3HAD15M16)
   15-methyl-3-hydroxy-hexa-decanoyl-ACP → 15-methyl-trans-hexa-dec-2-enoyl-ACP + H2O  (cytosol)
   Genes: Carnobacterium_maltaromaticum_S44_bc39__testmultiplegenomes.RAST.CDS.2364

10. 15-methyl-trans-hexa-dec-2-enoyl-ACPNAD+ oxidoreductase (A-specific) (EAR15M16x)
   15-methyl-trans-hexa-dec-2-enoyl-ACP + H+ + NADH → 15-methyl-hexa-decanoyl-ACP + NAD+  (cytosol)
   Genes: Carnobacterium_maltaromaticum_S44_bc39__testmultiplegenomes.RAST.CDS.2781

11. 4-methyl-3-hydroxy-hexanoyl-ACP hydro-lyase (3HAD4M6)
   4-methyl-3-hydroxy-hexanoyl-ACP → 4-methyl-trans-hex-2-enoyl-ACP + H2O  (cytosol)
   Genes: Carnobacterium_maltaromaticum_S44_bc39__testmultiplegenomes.RAST.CDS.2364

12. 4-methyl-trans-hex-2-enoyl-ACPNAD+ oxidoreductase (A-specific) (EAR4M6x)
   4-methyl-trans-hex-2-enoyl-ACP + H+ + NADH → 4-methyl-hexanoyl-ACP + NAD+  (cytosol)
   Genes: Carnobacterium_maltaromaticum_S44_bc39__testmultiplegenomes.RAST.CDS.2781

13. 5-methyl-3-hydroxy-hexanoyl-ACP hydro-lyase (3HAD5M6)
   5-methyl-3-hydroxy-hexanoyl-ACP → 5-methyl-trans-hex-2-enoyl-ACP + H2O  (cytosol)
   Genes: Carnobacterium_maltaromaticum_S44_bc39__testmultiplegenomes.RAST.CDS.2364

14. 5-methyl-trans-hex-2-enoyl-ACPNAD+ oxidoreductase (A-specific) (EAR5M6x)
   5-methyl-trans-hex-2-enoyl-ACP + H+ + NADH → 5-methyl-hexanoyl-ACP + NAD+  (cytosol)
   Genes: Carnobacterium_maltaromaticum_S44_bc39__testmultiplegenomes.RAST.CDS.2781

15. 7-methyl-3-hydroxy-octanoyl-ACP hydro-lyase (3HAD7M8)
   7-methyl-3-hydroxy-octanoyl-ACP → 7-methyl-trans-oct-2-enoyl-ACP + H2O  (cytosol)
   Genes: Carnobacterium_maltaromaticum_S44_bc39__testmultiplegenomes.RAST.CDS.2364

16. 7-methyl-trans-oct-2-enoyl-ACPNAD+ oxidoreductase (A-specific) (EAR7M8x)
   7-methyl-trans-oct-2-enoyl-ACP + H+ + NADH → 7-methyl-octanoyl-ACP + NAD+  (cytosol)
   Genes: Carnobacterium_maltaromaticum_S44_bc39__testmultiplegenomes.RAST.CDS.2781

17. enoyl-[acyl-carrier-protein] reductase (NADH) (n-C10:0) (EAR100x), EC 2.3.1.-
   H+ + NADH + trans-Dec-2-enoyl-[acyl-carrier protein] → Decanoyl-ACP (n-C10:0ACP) + NAD+  (cytosol)
   Genes: Carnobacterium_maltaromaticum_S44_bc39__testmultiplegenomes.RAST.CDS.2781 or (Carnobacterium_maltaromaticum_S44_bc39__testmultiplegenomes.RAST.CDS.2373 or Carnobacterium_maltaromaticum_S44_bc39__testmultiplegenomes.RAST.CDS.1047)

18. 3-oxoacyl-[acyl-carrier-protein] synthase (n-C12:0) (3OAS120), EC 2.3.1.86
   Decanoyl-ACP (n-C10:0ACP) + H+ + Malonyl-[acyl-carrier protein] → 3-Oxododecanoyl-[acyl-carrier protein] + acyl carrier protein + CO2  (cytosol)
   Genes: Carnobacterium_maltaromaticum_S44_bc39__testmultiplegenomes.RAST.CDS.2367 or Carnobacterium_maltaromaticum_S44_bc39__testmultiplegenomes.RAST.CDS.2366

19. 3-oxoacyl-[acyl-carrier-protein] reductase (n-C12:0) (3OAR120), EC 1.1.1.100, 2.3.1.-, 2.3.1.85
   3-Oxododecanoyl-[acyl-carrier protein] + H+ + NADPH ⇌ (R)-3-Hydroxydodecanoyl-[acyl-carrier protein] + NADP+  (cytosol)
   Genes: Carnobacterium_maltaromaticum_S44_bc39__testmultiplegenomes.RAST.CDS.2368 or Carnobacterium_maltaromaticum_S44_bc39__testmultiplegenomes.RAST.CDS.2369

20. 3-hydroxyacyl-[acyl-carrier-protein] dehydratase (n-C12:0) (3HAD120), EC 2.3.1.-, 2.3.1.85, 2.3.1.86
   (R)-3-Hydroxydodecanoyl-[acyl-carrier protein] → H2O + trans-Dodec-2-enoyl-[acyl-carrier protein]  (cytosol)
   Genes: Carnobacterium_maltaromaticum_S44_bc39__testmultiplegenomes.RAST.CDS.2364

21. enoyl-[acyl-carrier-protein] reductase (NADH) (n-C12:0) (EAR120x), EC 2.3.1.-
   H+ + NADH + trans-Dodec-2-enoyl-[acyl-carrier protein] → Dodecanoyl-ACP (n-C12:0ACP) + NAD+  (cytosol)
   Genes: Carnobacterium_maltaromaticum_S44_bc39__testmultiplegenomes.RAST.CDS.2781 or (Carnobacterium_maltaromaticum_S44_bc39__testmultiplegenomes.RAST.CDS.1047 or Carnobacterium_maltaromaticum_S44_bc39__testmultiplegenomes.RAST.CDS.2373)

22. 3-oxoacyl-[acyl-carrier-protein] synthase (n-C14:0) (3OAS140), EC 2.3.1.86
   Dodecanoyl-ACP (n-C12:0ACP) + H+ + Malonyl-[acyl-carrier protein] → 3-Oxotetradecanoyl-[acyl-carrier protein] + acyl carrier protein + CO2  (cytosol)
   Genes: Carnobacterium_maltaromaticum_S44_bc39__testmultiplegenomes.RAST.CDS.2366 or Carnobacterium_maltaromaticum_S44_bc39__testmultiplegenomes.RAST.CDS.2367

23. 3-oxoacyl-[acyl-carrier-protein] reductase (n-C14:0) (3OAR140), EC 1.1.1.100, 2.3.1.-, 2.3.1.85
   3-Oxotetradecanoyl-[acyl-carrier protein] + H+ + NADPH ⇌ (R)-3-Hydroxytetradecanoyl-[acyl-carrier protein] + NADP+  (cytosol)
   Genes: Carnobacterium_maltaromaticum_S44_bc39__testmultiplegenomes.RAST.CDS.2369 or Carnobacterium_maltaromaticum_S44_bc39__testmultiplegenomes.RAST.CDS.2368

24. acyl-[acyl-carrier-protein] synthetase  (n-C14:1) (AACPS2), EC 6.2.1.20
   acyl carrier protein + ATP + tetradecenoate (n-C14:1) → AMP + Diphosphate + cis-tetradec-7-enoyl-[acyl-carrier protein] (n-C14:1)  (cytosol)
   Genes: Carnobacterium_maltaromaticum_S44_bc39__testmultiplegenomes.RAST.CDS.2374 or Carnobacterium_maltaromaticum_S44_bc39__testmultiplegenomes.RAST.CDS.1745

25. acyl-[acyl-carrier-protein] synthetase  (n-C16:1) (AACPS4)
   acyl carrier protein + ATP + Hexadecenoate (n-C16:1) → AMP + cis-hexadec-9-enoyl-[acyl-carrier protein] (n-C16:1) + Diphosphate  (cytosol)
   Genes: Carnobacterium_maltaromaticum_S44_bc39__testmultiplegenomes.RAST.CDS.2374 or Carnobacterium_maltaromaticum_S44_bc39__testmultiplegenomes.RAST.CDS.1745

26. acyl-[acyl-carrier-protein] synthetase  (n-C12:0) (AACPS7), EC 6.2.1.
   acyl carrier protein + ATP + laurate → AMP + Dodecanoyl-ACP (n-C12:0ACP) + Diphosphate  (cytosol)
   Genes: Carnobacterium_maltaromaticum_S44_bc39__testmultiplegenomes.RAST.CDS.2374 or Carnobacterium_maltaromaticum_S44_bc39__testmultiplegenomes.RAST.CDS.1745

27. acyl-[acyl-carrier-protein] synthetase  (n-C10:0) (AACPS8), EC 6.2.1.20
   acyl carrier protein + ATP + Decanoate (n-C10:0) → AMP + Decanoyl-ACP (n-C10:0ACP) + Diphosphate  (cytosol)
   Genes: Carnobacterium_maltaromaticum_S44_bc39__testmultiplegenomes.RAST.CDS.2374 or Carnobacterium_maltaromaticum_S44_bc39__testmultiplegenomes.RAST.CDS.1745

28. 10-methyl-trans-undec-2-enoyl-ACPNAD+ oxidoreductase (A-specific) (EAR10M11x)
   10-methyl-trans-undec-2-enoyl-ACP + H+ + NADH → 10-methyl-undecanoyl-ACP + NAD+  (cytosol)
   Genes: Carnobacterium_maltaromaticum_S44_bc39__testmultiplegenomes.RAST.CDS.2781

29. 12-methyl-trans-tridec-2-enoyl-ACPNAD+ oxidoreductase (A-specific) (EAR12M13x)
   12-methyl-trans-tridec-2-enoyl-ACP + H+ + NADH → 12-methyl-tridecanoyl-ACP + NAD+  (cytosol)
   Genes: Carnobacterium_maltaromaticum_S44_bc39__testmultiplegenomes.RAST.CDS.2781

30. 12-methyl-trans-tetra-dec-2-enoyl-ACPNAD+ oxidoreductase (A-specific) (EAR12M14x)
   12-methyl-trans-tetra-dec-2-enoyl-ACP + H+ + NADH → 12-methyl-tetra-decanoyl-ACP + NAD+  (cytosol)
   Genes: Carnobacterium_maltaromaticum_S44_bc39__testmultiplegenomes.RAST.CDS.2781

31. 13-methyl-trans-tetra-dec-2-enoyl-ACPNAD+ oxidoreductase (A-specific) (EAR13M14x)
   13-methyl-trans-tetra-dec-2-enoyl-ACP + H+ + NADH → 13-methyl-tetra-decanoyl-ACP + NAD+  (cytosol)
   Genes: Carnobacterium_maltaromaticum_S44_bc39__testmultiplegenomes.RAST.CDS.2781

32. enoyl-[acyl-carrier-protein] reductase (NADH) (n-C14:0) (EAR140x), EC 2.3.1.-
   H+ + NADH + trans-Tetradec-2-enoyl-[acyl-carrier protein] → Myristoyl-ACP (n-C14:0ACP) + NAD+  (cytosol)
   Genes: Carnobacterium_maltaromaticum_S44_bc39__testmultiplegenomes.RAST.CDS.2781 or (Carnobacterium_maltaromaticum_S44_bc39__testmultiplegenomes.RAST.CDS.1047 or Carnobacterium_maltaromaticum_S44_bc39__testmultiplegenomes.RAST.CDS.2373)

33. 3-oxoacyl-[acyl-carrier-protein] synthase (n-C16:0) (3OAS160), EC 2.3.1.86
   H+ + Malonyl-[acyl-carrier protein] + Myristoyl-ACP (n-C14:0ACP) → 3-Oxohexadecanoyl-[acyl-carrier protein] + acyl carrier protein + CO2  (cytosol)
   Genes: Carnobacterium_maltaromaticum_S44_bc39__testmultiplegenomes.RAST.CDS.2367 or Carnobacterium_maltaromaticum_S44_bc39__testmultiplegenomes.RAST.CDS.2366

34. 3-oxoacyl-[acyl-carrier-protein] reductase (n-C16:0) (3OAR160), EC 1.1.1.100, 2.3.1.-, 2.3.1.85
   3-Oxohexadecanoyl-[acyl-carrier protein] + H+ + NADPH ⇌ R-3-hydroxypalmitoyl-[acyl-carrier protein] + NADP+  (cytosol)
   Genes: Carnobacterium_maltaromaticum_S44_bc39__testmultiplegenomes.RAST.CDS.2368 or Carnobacterium_maltaromaticum_S44_bc39__testmultiplegenomes.RAST.CDS.2369

35. 3-hydroxyacyl-[acyl-carrier-protein] dehydratase (n-C16:0) (3HAD160), EC 2.3.1.-, 2.3.1.85, 2.3.1.86
   R-3-hydroxypalmitoyl-[acyl-carrier protein] → H2O + trans-Hexadec-2-enoyl-[acyl-carrier protein]  (cytosol)
   Genes: Carnobacterium_maltaromaticum_S44_bc39__testmultiplegenomes.RAST.CDS.2364

36. enoyl-[acyl-carrier-protein] reductase (NADH) (n-C16:0) (EAR160x), EC 1.3.1.9
   H+ + NADH + trans-Hexadec-2-enoyl-[acyl-carrier protein] → NAD+ + Palmitoyl-ACP (n-C16:0ACP)  (cytosol)
   Genes: Carnobacterium_maltaromaticum_S44_bc39__testmultiplegenomes.RAST.CDS.2781 or (Carnobacterium_maltaromaticum_S44_bc39__testmultiplegenomes.RAST.CDS.2373 or Carnobacterium_maltaromaticum_S44_bc39__testmultiplegenomes.RAST.CDS.1047)

37. 3-oxoacyl-[acyl-carrier-protein] synthase (n-C18:0) (3OAS180), EC 2.3.1.41
   H+ + Malonyl-[acyl-carrier protein] + Palmitoyl-ACP (n-C16:0ACP) → 3-Oxooctadecanoyl-[acyl-carrier protein] + acyl carrier protein + CO2  (cytosol)
   Genes: Carnobacterium_maltaromaticum_S44_bc39__testmultiplegenomes.RAST.CDS.2366 or Carnobacterium_maltaromaticum_S44_bc39__testmultiplegenomes.RAST.CDS.2367

38. 3-oxoacyl-[acyl-carrier-protein] reductase (n-C18:0) (3OAR180), EC 1.1.1.100
   3-Oxooctadecanoyl-[acyl-carrier protein] + H+ + NADPH ⇌ (R)-3-Hydroxyoctadecanoyl-[acyl-carrier protein] + NADP+  (cytosol)
   Genes: Carnobacterium_maltaromaticum_S44_bc39__testmultiplegenomes.RAST.CDS.2368 or Carnobacterium_maltaromaticum_S44_bc39__testmultiplegenomes.RAST.CDS.2369

39. 3-hydroxyacyl-[acyl-carrier-protein] dehydratase (n-C18:0) (3HAD180), EC 2.3.1.-, 4.2.1.-, 4.2.1.61
   (R)-3-Hydroxyoctadecanoyl-[acyl-carrier protein] → H2O + trans-octadec-2-enoyl-[acyl-carrier protein]  (cytosol)
   Genes: Carnobacterium_maltaromaticum_S44_bc39__testmultiplegenomes.RAST.CDS.2364

40. enoyl-[acyl-carrier-protein] reductase (NADH) (n-C18:0) (EAR180x), EC 1.3.1.9
   H+ + NADH + trans-octadec-2-enoyl-[acyl-carrier protein] → NAD+ + Octadecanoyl-ACP (n-C18:0ACP)  (cytosol)
   Genes: (Carnobacterium_maltaromaticum_S44_bc39__testmultiplegenomes.RAST.CDS.2373 or Carnobacterium_maltaromaticum_S44_bc39__testmultiplegenomes.RAST.CDS.1047) or Carnobacterium_maltaromaticum_S44_bc39__testmultiplegenomes.RAST.CDS.2781

41. 14-methyl-trans-pentadec-2-enoyl-ACPNAD+ oxidoreductase (A-specific) (EAR14M15x)
   14-methyl-trans-pentadec-2-enoyl-ACP + H+ + NADH → 14-methyl-pentadecanoyl-ACP + NAD+  (cytosol)
   Genes: Carnobacterium_maltaromaticum_S44_bc39__testmultiplegenomes.RAST.CDS.2781

42. 4-methyl-trans-pent-2-enoyl-ACPNAD+ oxidoreductase (A-specific) (EAR4M5x)
   4-methyl-trans-pent-2-enoyl-ACP + H+ + NADH → 4-methyl-pentanoyl-ACP + NAD+  (cytosol)
   Genes: Carnobacterium_maltaromaticum_S44_bc39__testmultiplegenomes.RAST.CDS.2781

43. 6-methyl-trans-hept-2-enoyl-ACPNAD+ oxidoreductase (A-specific) (EAR6M7x)
   6-methyl-trans-hept-2-enoyl-ACP + H+ + NADH → 6-methyl-heptanoyl-ACP + NAD+  (cytosol)
   Genes: Carnobacterium_maltaromaticum_S44_bc39__testmultiplegenomes.RAST.CDS.2781

44. 6-methyl-trans-oct-2-enoyl-ACPNAD+ oxidoreductase (A-specific) (EAR6M8x)
   6-methyl-trans-oct-2-enoyl-ACP + H+ + NADH → 6-methyl-octanoyl-ACP + NAD+  (cytosol)
   Genes: Carnobacterium_maltaromaticum_S44_bc39__testmultiplegenomes.RAST.CDS.2781

45. 8-methyl-trans-dec-2-enoyl-ACPNAD+ oxidoreductase (A-specific) (EAR8M10x)
   8-methyl-trans-dec-2-enoyl-ACP + H+ + NADH → 8-methyl-decanoyl-ACP + NAD+  (cytosol)
   Genes: Carnobacterium_maltaromaticum_S44_bc39__testmultiplegenomes.RAST.CDS.2781

46. 8-methyl-trans-non-2-enoyl-ACPNAD+ oxidoreductase (A-specific) (EAR8M9x)
   8-methyl-trans-non-2-enoyl-ACP + H+ + NADH → 8-methyl-nonanoyl-ACP + NAD+  (cytosol)
   Genes: Carnobacterium_maltaromaticum_S44_bc39__testmultiplegenomes.RAST.CDS.2781

47. 9-methyl-trans-dec-2-enoyl-ACPNAD+ oxidoreductase (A-specific) (EAR9M10x)
   9-methyl-trans-dec-2-enoyl-ACP + H+ + NADH → 9-methyl-decanoyl-ACP + NAD+  (cytosol)
   Genes: Carnobacterium_maltaromaticum_S44_bc39__testmultiplegenomes.RAST.CDS.2781

48. Fatty-Acid- Coenzyme A Ligase (Tetradecanoate) (FACOAL140i)
   ATP + CoA + tetradecanoate (n-C14:0) → AMP + Diphosphate + Tetradecanoyl-CoA (n-C14:0CoA)  (cytosol)
   Genes: Carnobacterium_maltaromaticum_S44_bc39__testmultiplegenomes.RAST.CDS.212

49. C160 Fatty Acid Activation (FACOAL160i)
   ATP + CoA + Hexadecanoate (n-C16:0) → AMP + Palmitoyl-CoA (n-C16:0CoA) + Diphosphate  (cytosol)
   Genes: Carnobacterium_maltaromaticum_S44_bc39__testmultiplegenomes.RAST.CDS.212

50. Fatty-Acid- Coenzyme A Ligase (Hexadecenoate) (FACOAL161)
   ATP + CoA + Hexadecenoate (n-C16:1) ⇌ AMP + Hexadecenoyl-CoA (n-C16:1CoA) + Diphosphate  (cytosol)
   Genes: Carnobacterium_maltaromaticum_S44_bc39__testmultiplegenomes.RAST.CDS.212

51. C180 Fatty Acid Activation (FACOAL180i)
   ATP + CoA + octadecanoate (n-C18:0) → AMP + Diphosphate + Stearoyl-CoA (n-C18:0CoA)  (cytosol)
   Genes: Carnobacterium_maltaromaticum_S44_bc39__testmultiplegenomes.RAST.CDS.212

52. C181 Fatty Acid Activation (FACOAL181i)
   ATP + CoA + octadecenoate (n-C18:1) → AMP + Octadecenoyl-CoA (n-C18:1CoA) + Diphosphate  (cytosol)
   Genes: Carnobacterium_maltaromaticum_S44_bc39__testmultiplegenomes.RAST.CDS.212

53. fatty-acid--CoA ligase (ANTEISO15) (FACOALAI15)
   ATP + CoA + Fatty acid (Anteiso-C15:0) ⇌ fa4coa,Anteiso-C15:0 CoA Anteisopentadecanoyl-CoA + AMP + Diphosphate  (cytosol)
   Genes: Carnobacterium_maltaromaticum_S44_bc39__testmultiplegenomes.RAST.CDS.212

54. fatty-acid--CoA ligase (ANTEISO17) (FACOALAI17)
   ATP + CoA + Fatty acid (Anteiso-C17:0) ⇌ fa12coa,Anteiso-C17:0 CoA Anteisoheptadecanoyl-CoA + AMP + Diphosphate  (cytosol)
   Genes: Carnobacterium_maltaromaticum_S44_bc39__testmultiplegenomes.RAST.CDS.212

55. fatty-acid--CoA ligase (ISO14) (FACOALI14)
   ATP + CoA + Fatty acid (Iso-C14:0) ⇌ AMP + fa1coa,Iso-C14:0 CoA Isotetradecanoyl-CoA + Diphosphate  (cytosol)
   Genes: Carnobacterium_maltaromaticum_S44_bc39__testmultiplegenomes.RAST.CDS.212

56. fatty-acid--CoA ligase (ISO15) (FACOALI15)
   ATP + CoA + Fatty acid (Iso-C15:0) ⇌ AMP + fa3coa,Iso-C15:0 CoA Isopentadecanoyl-CoA + Diphosphate  (cytosol)
   Genes: Carnobacterium_maltaromaticum_S44_bc39__testmultiplegenomes.RAST.CDS.212

57. fatty-acid--CoA ligase (ISO16) (FACOALI16)
   ATP + CoA + Fatty acid (iso-C16:0) ⇌ AMP + fa6coa,Iso-C16:0 CoA Isohexadecanoyl-CoA + Diphosphate  (cytosol)
   Genes: Carnobacterium_maltaromaticum_S44_bc39__testmultiplegenomes.RAST.CDS.212

58. fatty-acid--CoA ligase (ISO17) (FACOALI17)
   ATP + CoA + Fatty acid (Iso-C17:0) ⇌ AMP + fa11coa, Iso-C17:0 CoA Isoheptadecanoyl-CoA + Diphosphate  (cytosol)
   Genes: Carnobacterium_maltaromaticum_S44_bc39__testmultiplegenomes.RAST.CDS.212

59. beta-ketoacyl-ACP synthase (KAS14), EC 2.3.1.-, 2.3.1.179, 2.3.1.180
   Acetyl-ACP + H+ + Malonyl-[acyl-carrier protein] → acyl carrier protein + Acetoacetyl-ACP + CO2  (cytosol)
   Genes: Carnobacterium_maltaromaticum_S44_bc39__testmultiplegenomes.RAST.CDS.2367 or Carnobacterium_maltaromaticum_S44_bc39__testmultiplegenomes.RAST.CDS.2366

60. 3-oxoacyl-[acyl-carrier-protein] reductase (n-C4:0) (3OAR40), EC 1.1.1.100
   Acetoacetyl-ACP + H+ + NADPH ⇌ (3R)-3-Hydroxyacyl-[acyl-carrier protein] + NADP+  (cytosol)
   Genes: Carnobacterium_maltaromaticum_S44_bc39__testmultiplegenomes.RAST.CDS.2368 or Carnobacterium_maltaromaticum_S44_bc39__testmultiplegenomes.RAST.CDS.2369

61. 3-hydroxyacyl-[acyl-carrier-protein] dehydratase (n-C4:0) (3HAD40), EC 4.2.1.58
   (3R)-3-Hydroxyacyl-[acyl-carrier protein] → But-2-enoyl-[acyl-carrier protein] + H2O  (cytosol)
   Genes: Carnobacterium_maltaromaticum_S44_bc39__testmultiplegenomes.RAST.CDS.2364

62. enoyl-[acyl-carrier-protein] reductase (NADH) (n-C4:0) (EAR40x), EC 2.3.1.-
   But-2-enoyl-[acyl-carrier protein] + H+ + NADH → Butyryl-ACP (n-C4:0ACP) + NAD+  (cytosol)
   Genes: Carnobacterium_maltaromaticum_S44_bc39__testmultiplegenomes.RAST.CDS.2781 or (Carnobacterium_maltaromaticum_S44_bc39__testmultiplegenomes.RAST.CDS.1047 or Carnobacterium_maltaromaticum_S44_bc39__testmultiplegenomes.RAST.CDS.2373)

63. 3-oxoacyl-[acyl-carrier-protein] synthase (n-C6:0) (3OAS60), EC 2.3.1.86
   Butyryl-ACP (n-C4:0ACP) + H+ + Malonyl-[acyl-carrier protein] → 3-Oxohexanoyl-[acyl-carrier protein] + acyl carrier protein + CO2  (cytosol)
   Genes: Carnobacterium_maltaromaticum_S44_bc39__testmultiplegenomes.RAST.CDS.2366 or Carnobacterium_maltaromaticum_S44_bc39__testmultiplegenomes.RAST.CDS.2367

64. 3-oxoacyl-[acyl-carrier-protein] reductase (n-C6:0) (3OAR60), EC 1.1.1.100, 2.3.1.-, 2.3.1.85
   3-Oxohexanoyl-[acyl-carrier protein] + H+ + NADPH ⇌ (R)-3-Hydroxyhexanoyl-[acyl-carrier protein] + NADP+  (cytosol)
   Genes: Carnobacterium_maltaromaticum_S44_bc39__testmultiplegenomes.RAST.CDS.2368 or Carnobacterium_maltaromaticum_S44_bc39__testmultiplegenomes.RAST.CDS.2369

65. 3-hydroxyacyl-[acyl-carrier-protein] dehydratase (n-C6:0) (3HAD60), EC 2.3.1.-, 2.3.1.85, 2.3.1.86
   (R)-3-Hydroxyhexanoyl-[acyl-carrier protein] → H2O + trans-Hex-2-enoyl-[acyl-carrier protein]  (cytosol)
   Genes: Carnobacterium_maltaromaticum_S44_bc39__testmultiplegenomes.RAST.CDS.2364

66. enoyl-[acyl-carrier-protein] reductase (NADH) (n-C6:0) (EAR60x), EC 2.3.1.-
   H+ + NADH + trans-Hex-2-enoyl-[acyl-carrier protein] → Hexanoyl-ACP (n-C6:0ACP) + NAD+  (cytosol)
   Genes: Carnobacterium_maltaromaticum_S44_bc39__testmultiplegenomes.RAST.CDS.2781 or (Carnobacterium_maltaromaticum_S44_bc39__testmultiplegenomes.RAST.CDS.2373 or Carnobacterium_maltaromaticum_S44_bc39__testmultiplegenomes.RAST.CDS.1047)

67. 3-oxoacyl-[acyl-carrier-protein] synthase (n-C8:0) (3OAS80), EC 2.3.1.86
   H+ + Hexanoyl-ACP (n-C6:0ACP) + Malonyl-[acyl-carrier protein] → 3-Oxooctanoyl-[acyl-carrier protein] + acyl carrier protein + CO2  (cytosol)
   Genes: Carnobacterium_maltaromaticum_S44_bc39__testmultiplegenomes.RAST.CDS.2366 or Carnobacterium_maltaromaticum_S44_bc39__testmultiplegenomes.RAST.CDS.2367

68. 3-oxoacyl-[acyl-carrier-protein] reductase (n-C8:0) (3OAR80), EC 1.1.1.100, 2.3.1.-, 2.3.1.85
   3-Oxooctanoyl-[acyl-carrier protein] + H+ + NADPH ⇌ (R)-3-Hydroxyoctanoyl-[acyl-carrier protein] + NADP+  (cytosol)
   Genes: Carnobacterium_maltaromaticum_S44_bc39__testmultiplegenomes.RAST.CDS.2369 or Carnobacterium_maltaromaticum_S44_bc39__testmultiplegenomes.RAST.CDS.2368

69. 3-hydroxyacyl-[acyl-carrier-protein] dehydratase (n-C8:0) (3HAD80), EC 2.3.1.-, 2.3.1.85, 2.3.1.86
   (R)-3-Hydroxyoctanoyl-[acyl-carrier protein] → H2O + trans-Oct-2-enoyl-[acyl-carrier protein]  (cytosol)
   Genes: Carnobacterium_maltaromaticum_S44_bc39__testmultiplegenomes.RAST.CDS.2364

70. enoyl-[acyl-carrier-protein] reductase (NADH) (n-C8:0) (EAR80x), EC 2.3.1.-
   H+ + NADH + trans-Oct-2-enoyl-[acyl-carrier protein] → NAD+ + Octanoyl-ACP (n-C8:0ACP)  (cytosol)
   Genes: Carnobacterium_maltaromaticum_S44_bc39__testmultiplegenomes.RAST.CDS.2781 or (Carnobacterium_maltaromaticum_S44_bc39__testmultiplegenomes.RAST.CDS.1047 or Carnobacterium_maltaromaticum_S44_bc39__testmultiplegenomes.RAST.CDS.2373)

71. 3-oxoacyl-[acyl-carrier-protein] synthase (n-C10:0) (3OAS100), EC 2.3.1.86
   H+ + Malonyl-[acyl-carrier protein] + Octanoyl-ACP (n-C8:0ACP) → 3-Oxodecanoyl-[acyl-carrier protein] + acyl carrier protein + CO2  (cytosol)
   Genes: Carnobacterium_maltaromaticum_S44_bc39__testmultiplegenomes.RAST.CDS.2367 or Carnobacterium_maltaromaticum_S44_bc39__testmultiplegenomes.RAST.CDS.2366

72. 3-oxoacyl-[acyl-carrier-protein] reductase (n-C10:0) (3OAR100), EC 1.1.1.100, 2.3.1.-, 2.3.1.85
   3-Oxodecanoyl-[acyl-carrier protein] + H+ + NADPH ⇌ (R)-3-Hydroxydecanoyl-[acyl-carrier protein] + NADP+  (cytosol)
   Genes: Carnobacterium_maltaromaticum_S44_bc39__testmultiplegenomes.RAST.CDS.2368 or Carnobacterium_maltaromaticum_S44_bc39__testmultiplegenomes.RAST.CDS.2369